Nitrogen cycle - Streptomyces parvus
KEGG pathway spaz01310
Organism: Streptomyces parvus (Prokaryotes > Bacteria > Actinomycetota > Streptomyces)
Genes are placed on KEGG's reference pathway by orthology. The organism may not use every step.
Only part of this genome's gene assignments is listed here.
Class: Pathway map

This map is essentially the same as map00910 Nitrogen metabolism, but an emphasis here is how chemical compounds are transformed as a biogeochemical cycle and how different microorganisms are involved in specific transformation processes represented by KEGG module M numbers. They include: nitrogen fixation of converting atmospheric nitrogen to ammonia by diazotrophs, such as Rhizobium and Klebsiella, nitrification or oxidation of ammonia to nitrite and nitrate by denitrifying bacteria, such as Nitrosospira, denitrification or reduction of nitrate ultimately to molecular nitrogen by denitrifying bacteria, such as Pseudomonas, dissimilatory nitrate reduction from nitrate to ammonia by many bacteria including Enterobacteria, and annamox or anaerobic ammonium oxidation for conversion of nitrite and ammonium ion directly to molecular nitrogen by certain Planctomycetota. In the nitrogen cycle, eukaryotes are involved only in the energy-consuming assimilatory nitrate reduction. More details of organism groups responsible for each transformation step can be viewed from Taxonomy mapping.

## Reactions
Nitrite => Ammonia. Ammonia + 3 NAD+ + 2 H2O <=> Nitrite + 3 NADH + 3 H+ (R00787, EC 1.7.1.15). Catalysed by nitrite reductase (NADH) large subunit: nirB (ABXI76_26435); nitrite reductase (NADH) small subunit: nirD (ABXI76_26430).
